A KEGG organism pathway
Organism: Escherichia coli W (Prokaryotes > Bacteria > Enterobacteria > Escherichia)
Derived from the reference map by orthology, which does not show that the pathway is active here.

Reaction sequence 1
Step 1: beta-D-Glucose 6-phosphate => D-Glucono-1,5-lactone 6-phosphate. beta-D-Glucose 6-phosphate + NADP+ <=> D-Glucono-1,5-lactone 6-phosphate + NADPH + H+ (R02736, EC 1.1.1.363, 1.1.1.49). Catalysed by glucose-6-phosphate 1-dehydrogenase: zwf (WFL_09940). Alternatively: beta-D-Glucose 6-phosphate + NAD+ <=> D-Glucono-1,5-lactone 6-phosphate + NADH + H+ (R10907, EC 1.1.1.363). Catalysed by glucose-6-phosphate 1-dehydrogenase: zwf.
Step 2: D-Glucono-1,5-lactone 6-phosphate => 6-Phospho-D-gluconate. D-Glucono-1,5-lactone 6-phosphate + H2O <=> 6-Phospho-D-gluconate (R02035, EC 3.1.1.31). Catalysed by 6-phosphogluconolactonase: pgl (WFL_03985).
Step 3: 6-Phospho-D-gluconate => D-Ribulose 5-phosphate. 6-Phospho-D-gluconate + NADP+ <=> D-Ribulose 5-phosphate + CO2 + NADPH + H+ (R01528, EC 1.1.1.44). Catalysed by 6-phosphogluconate dehydrogenase: gnd (WFL_10720). Alternatively: 6-Phospho-D-gluconate + NAD+ <=> D-Ribulose 5-phosphate + CO2 + NADH + H+ (R10221, EC 1.1.1.343). Catalysed by 6-phosphogluconate dehydrogenase: gnd.
Step 4: D-Ribulose 5-phosphate <=> D-Xylulose 5-phosphate (R01529, EC 5.1.3.1). Catalysed by ribulose-phosphate 3-epimerase: rpe (WFL_17785).
Step 5: From the product of step 3: D-Ribulose 5-phosphate <=> D-Ribose 5-phosphate. D-Ribose 5-phosphate <=> D-Ribulose 5-phosphate (R01056, EC 5.3.1.6). Catalysed by ribose 5-phosphate isomerase A: rpiA (WFL_15470); ribose 5-phosphate isomerase B: WFL_21650.
Step 6: D-Ribose 5-phosphate + D-Xylulose 5-phosphate <=> Sedoheptulose 7-phosphate + D-Glyceraldehyde 3-phosphate. Sedoheptulose 7-phosphate + D-Glyceraldehyde 3-phosphate <=> D-Ribose 5-phosphate + D-Xylulose 5-phosphate (R01641, EC 2.2.1.1). Catalysed by transketolase: tktB (WFL_13145), tktA (WFL_15595).
Step 7: Sedoheptulose 7-phosphate + D-Glyceraldehyde 3-phosphate <=> D-Erythrose 4-phosphate + D-Fructose 6-phosphate (R08575, EC 2.2.1.2). Catalysed by transaldolase: talB (WFL_00045), talA (WFL_13140).
Step 8: D-Erythrose 4-phosphate + D-Xylulose 5-phosphate <=> D-Fructose 6-phosphate + D-Glyceraldehyde 3-phosphate. D-Fructose 6-phosphate + D-Glyceraldehyde 3-phosphate <=> D-Erythrose 4-phosphate + D-Xylulose 5-phosphate (R01067, EC 2.2.1.1). Catalysed by transketolase: tktB, tktA.
Step 9: D-Fructose 6-phosphate <=> alpha-D-Glucose 6-phosphate. alpha-D-Glucose 6-phosphate <=> D-Fructose 6-phosphate (R13199, EC 5.3.1.9). Catalysed by glucose-6-phosphate isomerase: pgi (WFL_21330).
Step 10: alpha-D-Glucose 6-phosphate <=> beta-D-Glucose 6-phosphate (R02739, EC 5.3.1.9). Catalysed by glucose-6-phosphate isomerase: pgi.

Reaction sequence 2
Step 1: alpha-D-Glucose => alpha-D-Glucose 6-phosphate. ATP + alpha-D-Glucose <=> ADP + alpha-D-Glucose 6-phosphate (R01786, EC 2.7.1.2). Catalysed by glucokinase: glk (WFL_12860).
Step 2: alpha-D-Glucose 6-phosphate <=> D-Fructose 6-phosphate. Reaction R13199 (pgi), as in step 9 of reaction sequence 1.
Step 3: D-Fructose 6-phosphate => D-Fructose 1,6-bisphosphate. ATP + D-Fructose 6-phosphate <=> ADP + D-Fructose 1,6-bisphosphate (R00756, EC 2.7.1.11). Catalysed by 6-phosphofructokinase 1: pfkA (WFL_20810); 6-phosphofructokinase 2: pfkB (WFL_09270).
Step 4: D-Fructose 1,6-bisphosphate <=> Glycerone phosphate + D-Glyceraldehyde 3-phosphate (R01068, EC 4.1.2.13). Catalysed by fructose-bisphosphate aldolase, class II: fbaA (WFL_15525); fructose-bisphosphate aldolase, class I: fbaB (WFL_11245).
Step 5: Glycerone phosphate <=> D-Glyceraldehyde 3-phosphate. D-Glyceraldehyde 3-phosphate <=> Glycerone phosphate (R01015, EC 5.3.1.1). Catalysed by triosephosphate isomerase (TIM): tpiA (WFL_20825).
Step 6: D-Glyceraldehyde 3-phosphate <=> 3-Phospho-D-glyceroyl phosphate. D-Glyceraldehyde 3-phosphate + Orthophosphate + NAD+ <=> 3-Phospho-D-glyceroyl phosphate + NADH + H+ (R01061, EC 1.2.1.12). Catalysed by glyceraldehyde 3-phosphate dehydrogenase (phosphorylating): gapC (WFL_07550), gapA (WFL_09560).
Step 7: 3-Phospho-D-glyceroyl phosphate <=> 3-Phospho-D-glycerate. ATP + 3-Phospho-D-glycerate <=> ADP + 3-Phospho-D-glyceroyl phosphate (R01512, EC 2.7.2.3). Catalysed by phosphoglycerate kinase: pgk (WFL_15530).
Step 8: 3-Phospho-D-glycerate <=> 2-Phospho-D-glycerate. 2-Phospho-D-glycerate <=> 3-Phospho-D-glycerate (R01518, EC 5.4.2.11, 5.4.2.12). Catalysed by 2,3-bisphosphoglycerate-dependent phosphoglycerate mutase: gpmA (WFL_03925); 2,3-bisphosphoglycerate-independent phosphoglycerate mutase: gpmM (WFL_19015); 2,3-bisphosphoglycerate-dependent phosphoglycerate mutase: ytjC (WFL_23170).
Step 9: 2-Phospho-D-glycerate <=> Phosphoenolpyruvate. 2-Phospho-D-glycerate <=> Phosphoenolpyruvate + H2O (R00658, EC 4.2.1.11). Catalysed by enolase 1/2/3: eno (WFL_14590).
Step 10: Phosphoenolpyruvate => Pyruvate. ATP + Pyruvate <=> ADP + Phosphoenolpyruvate (R00200, EC 2.7.1.40). Catalysed by pyruvate kinase: pykF (WFL_09030), pykA (WFL_09955).

Reaction sequence 3
Step 1: Acetyl-CoA + Oxaloacetate <=> Citrate. Citrate + CoA <=> Acetyl-CoA + H2O + Oxaloacetate (R00351, EC 2.3.3.1, 2.3.3.5). Catalysed by citrate synthase: gltA (WFL_03780); 2-methylcitrate synthase: prpC (WFL_02020).
Step 2: Citrate => Isocitrate. Citrate <=> cis-Aconitate + H2O (R01325, EC 4.2.1.3). Catalysed by aconitate hydratase: ybhJ (WFL_04005), acnA (WFL_06675); aconitate hydratase 2 / 2-methylisocitrate dehydratase: acnB (WFL_00565). Then: Isocitrate <=> cis-Aconitate + H2O (R01900, EC 4.2.1.3). Catalysed by aconitate hydratase: ybhJ, acnA; aconitate hydratase 2 / 2-methylisocitrate dehydratase: acnB. Alternatively: Citrate <=> Isocitrate (R01324, EC 4.2.1.3). Catalysed by aconitate hydratase: ybhJ, acnA; aconitate hydratase 2 / 2-methylisocitrate dehydratase: acnB.
Step 3: Isocitrate => 2-Oxoglutarate. Isocitrate + NADP+ <=> Oxalosuccinate + NADPH + H+ (R01899, EC 1.1.1.42). Catalysed by isocitrate dehydrogenase: icd (WFL_06080). Then: Oxalosuccinate <=> 2-Oxoglutarate + CO2 (R00268, EC 1.1.1.42). Catalysed by isocitrate dehydrogenase: icd. Alternatively: Isocitrate + NADP+ <=> 2-Oxoglutarate + CO2 + NADPH + H+ (R00267, EC 1.1.1.42). Catalysed by isocitrate dehydrogenase: icd.
Step 4: 2-Oxoglutarate + Enzyme N6-(lipoyl)lysine => [Dihydrolipoyllysine-residue succinyltransferase] S-succinyldihydrolipoyllysine. 2-Oxoglutarate + Thiamin diphosphate <=> 3-Carboxy-1-hydroxypropyl-ThPP + CO2 (R00621, EC 1.2.4.2). Catalysed by 2-oxoglutarate dehydrogenase E1 component: sucA (WFL_03805). Then: 3-Carboxy-1-hydroxypropyl-ThPP + Enzyme N6-(lipoyl)lysine <=> [Dihydrolipoyllysine-residue succinyltransferase] S-succinyldihydrolipoyllysine + Thiamin diphosphate (R03316, EC 1.2.4.2). Catalysed by 2-oxoglutarate dehydrogenase E1 component: sucA. Alternatively: 2-Oxoglutarate + Enzyme N6-(lipoyl)lysine <=> [Dihydrolipoyllysine-residue succinyltransferase] S-succinyldihydrolipoyllysine + CO2 (R01700, EC 1.2.4.2). Catalysed by 2-oxoglutarate dehydrogenase E1 component: sucA.
Step 5: [Dihydrolipoyllysine-residue succinyltransferase] S-succinyldihydrolipoyllysine => Succinyl-CoA + Enzyme N6-(dihydrolipoyl)lysine. Succinyl-CoA + Enzyme N6-(dihydrolipoyl)lysine <=> CoA + [Dihydrolipoyllysine-residue succinyltransferase] S-succinyldihydrolipoyllysine (R02570, EC 2.3.1.61). Catalysed by 2-oxoglutarate dehydrogenase E2 component (dihydrolipoamide succinyltransferase): sucB (WFL_03810).
Step 6: Enzyme N6-(dihydrolipoyl)lysine => Enzyme N6-(lipoyl)lysine. Enzyme N6-(dihydrolipoyl)lysine + NAD+ <=> Enzyme N6-(lipoyl)lysine + NADH + H+ (R07618, EC 1.8.1.4). Catalysed by dihydrolipoyl dehydrogenase: lpd (WFL_00555).
Step 7: Succinyl-CoA <=> Succinate. ATP + Succinate + CoA <=> ADP + Orthophosphate + Succinyl-CoA (R00405, EC 6.2.1.5). Catalysed by succinyl-CoA synthetase alpha subunit: sucD (WFL_03820); succinyl-CoA synthetase beta subunit: sucC (WFL_03815).
Step 8: Succinate <=> Fumarate. Quinone + Succinate <=> Hydroquinone + Fumarate (R02164, EC 1.3.5.1). Catalysed by succinate dehydrogenase flavoprotein subunit: sdhA (WFL_03795); succinate dehydrogenase iron-sulfur subunit: sdhB (WFL_03800); succinate dehydrogenase cytochrome b subunit: sdhC (WFL_03785); succinate dehydrogenase membrane anchor subunit: sdhD (WFL_03790); succinate dehydrogenase flavoprotein subunit: frdA (WFL_21985); succinate dehydrogenase iron-sulfur subunit: frdB (WFL_21980); succinate dehydrogenase subunit C: frdC (WFL_21975); succinate dehydrogenase subunit D: frdD (WFL_21970).
Step 9: Fumarate <=> (S)-Malate. (S)-Malate <=> Fumarate + H2O (R01082, EC 4.2.1.2). Catalysed by fumarate hydratase, class I: fumA (WFL_08705), fumB (WFL_21805); fumarate hydratase, class II: fumC (WFL_08700).
Step 10: (S)-Malate => Oxaloacetate. (S)-Malate + NAD+ <=> Oxaloacetate + NADH + H+ (R00342, EC 1.1.1.37). Catalysed by malate dehydrogenase: mdh (WFL_17135). Alternatively: (S)-Malate + Quinone <=> Oxaloacetate + Hydroquinone (R00361, EC 1.1.5.4). Catalysed by malate dehydrogenase (quinone): mqo (WFL_11800).

Reaction sequence 4 (genes listed for only part of it)
Step 1: Oxaloacetate + Propanoyl-CoA <=> 2-Methylcitrate. 2-Methylcitrate + CoA <=> Propanoyl-CoA + Oxaloacetate + H2O (R00931, EC 2.3.3.5). Catalysed by 2-methylcitrate synthase: prpC.
Step 2: 2-Methylcitrate => 2-Methyl-trans-aconitate. Reaction R11263. No gene is listed for this step.
Step 3: 2-Methyl-trans-aconitate => (Z)-But-2-ene-1,2,3-tricarboxylate. Reaction R11264. No gene is listed for this step.
- Alternative to steps 2-3: 2-Methylcitrate => (Z)-But-2-ene-1,2,3-tricarboxylate. 2-Methylcitrate <=> (Z)-But-2-ene-1,2,3-tricarboxylate + H2O (R04424, EC 4.2.1.79). Catalysed by 2-methylcitrate dehydratase: prpD (WFL_02025).
Step 4: (Z)-But-2-ene-1,2,3-tricarboxylate <=> (2S,3R)-3-Hydroxybutane-1,2,3-tricarboxylate. (2S,3R)-3-Hydroxybutane-1,2,3-tricarboxylate <=> (Z)-But-2-ene-1,2,3-tricarboxylate + H2O (R04425, EC 4.2.1.99). Catalysed by aconitate hydratase 2 / 2-methylisocitrate dehydratase: acnB; aconitate hydratase A / 2-methylisocitrate dehydratase: acnA.
Step 5: (2S,3R)-3-Hydroxybutane-1,2,3-tricarboxylate <=> Succinate. (2S,3R)-3-Hydroxybutane-1,2,3-tricarboxylate <=> Pyruvate + Succinate (R00409, EC 4.1.3.30). Catalysed by isocitrate/methylisocitrate lyase: aceA (WFL_21265); methylisocitrate lyase: prpB (WFL_02015).
Step 6: Succinate <=> Fumarate. Reaction R02164 (sdhA, sdhB, sdhC, sdhD, frdA, frdB, frdC, frdD), as in step 8 of reaction sequence 3.
Step 7: Fumarate <=> (S)-Malate. Reaction R01082 (fumA, fumB, fumC), as in step 9 of reaction sequence 3.
Step 8: (S)-Malate => Oxaloacetate. Reaction R00342 (mdh), as in step 10 of reaction sequence 3. Alternatively: Reaction R00361 (mqo), as in step 10 of reaction sequence 3.

Reaction sequence 5
Step 1: Acetyl-CoA + Oxaloacetate <=> Citrate. Reaction R00351 (gltA, prpC), as in step 1 of reaction sequence 3.
Step 2: Citrate => cis-Aconitate. Reaction R01325 (ybhJ, acnA, acnB), as in step 2 of reaction sequence 3.
Step 3: cis-Aconitate => Isocitrate. Reaction R01900 (ybhJ, acnA, acnB), as in step 2 of reaction sequence 3.
Step 4: Isocitrate => Glyoxylate. Isocitrate <=> Succinate + Glyoxylate (R00479, EC 4.1.3.1). Catalysed by isocitrate/methylisocitrate lyase: aceA.
Step 5: Acetyl-CoA + Glyoxylate <=> (S)-Malate. (S)-Malate + CoA <=> Acetyl-CoA + H2O + Glyoxylate (R00472, EC 2.3.3.9). Catalysed by malate synthase: glcB (WFL_15835), aceB (WFL_21260).
Step 6: (S)-Malate <=> Oxaloacetate. Reaction R00342 (mdh), as in step 10 of reaction sequence 3.

Reaction sequence 6
Step 1: beta-D-Glucose 6-phosphate => D-Glucono-1,5-lactone 6-phosphate. Reaction R02736 (zwf), as in step 1 of reaction sequence 1.
Step 2: D-Glucono-1,5-lactone 6-phosphate => 6-Phospho-D-gluconate. Reaction R02035 (pgl), as in step 2 of reaction sequence 1.
Step 3: 6-Phospho-D-gluconate => 2-Dehydro-3-deoxy-6-phospho-D-gluconate. 6-Phospho-D-gluconate <=> 2-Dehydro-3-deoxy-6-phospho-D-gluconate + H2O (R02036, EC 4.2.1.12). Catalysed by phosphogluconate dehydratase: edd (WFL_09935).
Step 4: 2-Dehydro-3-deoxy-6-phospho-D-gluconate <=> D-Glyceraldehyde 3-phosphate + Pyruvate (R05605, EC 4.1.2.14). Catalysed by 2-dehydro-3-deoxyphosphogluconate aldolase / (4S)-4-hydroxy-2-oxoglutarate aldolase: eda (WFL_09930).

Reaction sequence 7
Step 1: Glycine + Lipoylprotein <=> [Protein]-S8-aminomethyldihydrolipoyllysine + CO2 (R03425, EC 1.4.4.2). Catalysed by glycine cleavage system P protein (glycine dehydrogenase): gcvP (WFL_15420).
Step 2: [Protein]-S8-aminomethyldihydrolipoyllysine + Tetrahydrofolate <=> Dihydrolipoylprotein + 5,10-Methylenetetrahydrofolate + Ammonia (R04125, EC 2.1.2.10). Catalysed by glycine cleavage system T protein (aminomethyltransferase): gcvT (WFL_15430).
Step 3: Dihydrolipoylprotein => Lipoylprotein. Dihydrolipoylprotein + NAD+ <=> Lipoylprotein + NADH + H+ (R03815, EC 1.8.1.4). Catalysed by dihydrolipoyl dehydrogenase: lpd.
Step 4: From the substrate of step 2: Glycine + Tetrahydrofolate => Ammonia + 5,10-Methylenetetrahydrofolate. Glycine + Tetrahydrofolate + NAD+ <=> 5,10-Methylenetetrahydrofolate + Ammonia + CO2 + NADH + H+ (R01221, EC 1.4.1.27). Catalysed by glycine cleavage system P protein (glycine dehydrogenase): gcvP; dihydrolipoyl dehydrogenase: lpd; glycine cleavage system T protein (aminomethyltransferase): gcvT; glycine cleavage system H protein: gcvH (WFL_15425).

Reaction sequence 8
Step 1: 3-Phospho-D-glycerate => 3-Phosphonooxypyruvate. 3-Phospho-D-glycerate + NAD+ <=> 3-Phosphonooxypyruvate + NADH + H+ (R01513, EC 1.1.1.95). Catalysed by D-3-phosphoglycerate dehydrogenase / 2-oxoglutarate reductase: serA (WFL_15465).
Step 2: 3-Phosphonooxypyruvate => O-Phospho-L-serine. O-Phospho-L-serine + 2-Oxoglutarate <=> 3-Phosphonooxypyruvate + L-Glutamate (R04173, EC 2.6.1.52). Catalysed by phosphoserine aminotransferase: serC (WFL_04945).
Step 3: O-Phospho-L-serine => L-Serine. O-Phospho-L-serine + H2O <=> L-Serine + Orthophosphate (R00582, EC 3.1.3.3). Catalysed by phosphoserine phosphatase: serB (WFL_23135).

Reaction sequence 9
Step 1: Pyruvate + Thiamin diphosphate => 2-(alpha-Hydroxyethyl)thiamine diphosphate. Pyruvate + Thiamin diphosphate <=> 2-(alpha-Hydroxyethyl)thiamine diphosphate + CO2 (R00014, EC 1.2.4.1). Catalysed by pyruvate dehydrogenase E1 component: aceE (WFL_00545).
Step 2: 2-(alpha-Hydroxyethyl)thiamine diphosphate + Enzyme N6-(lipoyl)lysine <=> [Dihydrolipoyllysine-residue acetyltransferase] S-acetyldihydrolipoyllysine + Thiamin diphosphate (R03270, EC 1.2.4.1). Catalysed by pyruvate dehydrogenase E1 component: aceE.
Step 3: [Dihydrolipoyllysine-residue acetyltransferase] S-acetyldihydrolipoyllysine => Acetyl-CoA + Enzyme N6-(dihydrolipoyl)lysine. Acetyl-CoA + Enzyme N6-(dihydrolipoyl)lysine <=> CoA + [Dihydrolipoyllysine-residue acetyltransferase] S-acetyldihydrolipoyllysine (R02569, EC 2.3.1.12). Catalysed by pyruvate dehydrogenase E2 component (dihydrolipoyllysine-residue acetyltransferase): aceF (WFL_00550).
- Alternative to steps 1-3: Pyruvate => Acetyl-CoA. Pyruvate + CoA + NAD+ <=> Acetyl-CoA + CO2 + NADH + H+ (R00209, EC 1.2.1.104). Catalysed by pyruvate dehydrogenase E1 component: aceE; dihydrolipoyl dehydrogenase: lpd; pyruvate dehydrogenase E2 component (dihydrolipoyllysine-residue acetyltransferase): aceF. Alternatively: 2 Reduced ferredoxin + Acetyl-CoA + CO2 + 2 H+ <=> 2 Oxidized ferredoxin + Pyruvate + CoA (R01196, EC 1.2.7.1). Catalysed by pyruvate-ferredoxin/flavodoxin oxidoreductase: WFL_07380. Alternatively: Pyruvate + CoA + Oxidized flavodoxin <=> Acetyl-CoA + CO2 + Reduced flavodoxin (R10866, EC 1.2.8.1). Catalysed by pyruvate-ferredoxin/flavodoxin oxidoreductase: WFL_07380.
Step 4: Enzyme N6-(dihydrolipoyl)lysine => Enzyme N6-(lipoyl)lysine. Reaction R07618 (lpd), as in step 6 of reaction sequence 3.

Reaction sequence 10
Step 1: L-Serine => O-Acetyl-L-serine. L-Serine + Acetyl-CoA <=> O-Acetyl-L-serine + CoA (R00586, EC 2.3.1.30). Catalysed by serine O-acetyltransferase: cysE (WFL_18990).
Step 2: O-Acetyl-L-serine + Hydrogen sulfide => L-Cysteine. O-Acetyl-L-serine + Hydrogen sulfide <=> L-Cysteine + Acetate (R00897, EC 2.5.1.47). Catalysed by cysteine synthase: cysK (WFL_12940).

Reaction sequence 11
Step 1: Acetyl-CoA <=> Acetyl phosphate. Acetyl-CoA + Orthophosphate <=> CoA + Acetyl phosphate (R00230, EC 2.3.1.8). Catalysed by phosphate acetyltransferase: pta (WFL_12170).
Step 2: Acetyl phosphate <=> Acetate. ATP + Acetate <=> ADP + Acetyl phosphate (R00315, EC 2.7.2.1). Catalysed by acetate kinase: ackA (WFL_12165).

Reaction sequence 12 (genes listed for only part of it)
Step 1: CO2 + D-Ribulose 1,5-bisphosphate => 3-Phospho-D-glycerate. Reaction R00024. No gene is listed for this step.
Step 2: 3-Phospho-D-glycerate <=> 3-Phospho-D-glyceroyl phosphate. Reaction R01512 (pgk), as in step 7 of reaction sequence 2.
Step 3: 3-Phospho-D-glyceroyl phosphate <=> D-Glyceraldehyde 3-phosphate. Reaction R01061 (gapC, gapA), as in step 6 of reaction sequence 2.
Step 4: D-Glyceraldehyde 3-phosphate <=> Glycerone phosphate. Reaction R01015 (tpiA), as in step 5 of reaction sequence 2.
Step 5: D-Glyceraldehyde 3-phosphate + Glycerone phosphate <=> D-Fructose 1,6-bisphosphate. Reaction R01068 (fbaA, fbaB), as in step 4 of reaction sequence 2.
Step 6: D-Fructose 1,6-bisphosphate => D-Fructose 6-phosphate. D-Fructose 1,6-bisphosphate + H2O <=> D-Fructose 6-phosphate + Orthophosphate (R00762, EC 3.1.3.11). Catalysed by fructose-1,6-bisphosphatase II: yggF (WFL_15575), glpX (WFL_20855); fructose-1,6-bisphosphatase I: fbp (WFL_22355).
Step 7: D-Fructose 6-phosphate + D-Glyceraldehyde 3-phosphate <=> D-Erythrose 4-phosphate + D-Xylulose 5-phosphate. Reaction R01067 (tktB, tktA), as in step 8 of reaction sequence 1.
Step 8: D-Erythrose 4-phosphate + Glycerone phosphate => Sedoheptulose 1,7-bisphosphate. Sedoheptulose 1,7-bisphosphate <=> Glycerone phosphate + D-Erythrose 4-phosphate (R01829, EC 4.1.2.13). Catalysed by fructose-bisphosphate aldolase, class II: fbaA; fructose-bisphosphate aldolase, class I: fbaB.
Step 9: From the product of step 7: D-Erythrose 4-phosphate + D-Fructose 6-phosphate <=> Sedoheptulose 7-phosphate + D-Glyceraldehyde 3-phosphate. Reaction R08575 (talB, talA), as in step 7 of reaction sequence 1.
Step 10: From the product of step 8: Sedoheptulose 1,7-bisphosphate => Sedoheptulose 7-phosphate. Reaction R01845. No gene is listed for this step.
Step 11: Sedoheptulose 7-phosphate + D-Glyceraldehyde 3-phosphate <=> D-Ribose 5-phosphate + D-Xylulose 5-phosphate. Reaction R01641 (tktB, tktA), as in step 6 of reaction sequence 1.
Step 12: D-Ribose 5-phosphate <=> D-Ribulose 5-phosphate. Reaction R01056 (rpiA, WFL_21650), as in step 5 of reaction sequence 1.
Step 13: From the product of step 11: D-Xylulose 5-phosphate <=> D-Ribulose 5-phosphate. Reaction R01529 (rpe), as in step 4 of reaction sequence 1.
Step 14: D-Ribulose 5-phosphate => D-Ribulose 1,5-bisphosphate. ATP + D-Ribulose 5-phosphate <=> ADP + D-Ribulose 1,5-bisphosphate (R01523, EC 2.7.1.19). Catalysed by phosphoribulokinase: prkB (WFL_17635).

Reaction sequence 13 (genes listed for only part of it)
Step 1: Acetyl-CoA <=> Pyruvate. Reaction R01196 (WFL_07380), as in the alternative to steps 1-3 of reaction sequence 9. Alternatively: Reaction R10866 (WFL_07380), as in the alternative to steps 1-3 of reaction sequence 9.
Step 2: Pyruvate => Phosphoenolpyruvate. ATP + Pyruvate + H2O <=> AMP + Phosphoenolpyruvate + Orthophosphate (R00199, EC 2.7.9.2). Catalysed by pyruvate, water dikinase: pps (WFL_09165).
Step 3: Phosphoenolpyruvate => Oxaloacetate. Orthophosphate + Oxaloacetate <=> H2O + Phosphoenolpyruvate + CO2 (R00345, EC 4.1.1.31). Catalysed by phosphoenolpyruvate carboxylase: ppc (WFL_21035).
Step 4: Oxaloacetate <=> (S)-Malate. Reaction R00342 (mdh), as in step 10 of reaction sequence 3.
Step 5: (S)-Malate <=> Fumarate. Reaction R01082 (fumA, fumB, fumC), as in step 9 of reaction sequence 3.
Step 6: Fumarate <=> Succinate. Reaction R02164 (sdhA, sdhB, sdhC, sdhD, frdA, frdB, frdC, frdD), as in step 8 of reaction sequence 3.
Step 7: Succinate <=> Succinyl-CoA. Reaction R00405 (sucD, sucC), as in step 7 of reaction sequence 3.
Step 8: Succinyl-CoA <=> 2-Oxoglutarate. Reaction R01197. No gene is listed for this step.
Step 9: 2-Oxoglutarate <=> Isocitrate. Reaction R00267 (icd), as in step 3 of reaction sequence 3.
Step 10: Isocitrate => cis-Aconitate. Reaction R01900 (ybhJ, acnA, acnB), as in step 2 of reaction sequence 3.
Step 11: cis-Aconitate => Citrate. Reaction R01325 (ybhJ, acnA, acnB), as in step 2 of reaction sequence 3.
Step 12: Citrate => (3S)-Citryl-CoA. Reaction R01322. No gene is listed for this step.
Step 13: (3S)-Citryl-CoA => Oxaloacetate + Acetyl-CoA. Reaction R00354. No gene is listed for this step.

Further reactions
- Acetyl-CoA => Malonyl-CoA. ATP + Acetyl-CoA + HCO3- <=> ADP + Orthophosphate + Malonyl-CoA (R00742, EC 6.4.1.2). Catalysed by acetyl-CoA carboxylase, biotin carboxylase subunit: accC (WFL_17235); acetyl-CoA carboxylase carboxyl transferase subunit alpha: accA (WFL_00895); acetyl-CoA carboxylase carboxyl transferase subunit beta: accD (WFL_12265); acetyl-CoA carboxylase biotin carboxyl carrier protein: accB (WFL_17230).
- 3-Hydroxypropionyl-CoA => Propenoyl-CoA. 3-Hydroxypropionyl-CoA <=> Propenoyl-CoA + H2O (R03045, EC 4.2.1.17). Catalysed by 3-hydroxyacyl-CoA dehydrogenase / enoyl-CoA hydratase / 3-hydroxybutyryl-CoA epimerase: fadJ (WFL_12390); 3-hydroxyacyl-CoA dehydrogenase / enoyl-CoA hydratase / 3-hydroxybutyryl-CoA epimerase / enoyl-CoA isomerase: fadB (WFL_20230).
- (R)-Methylmalonyl-CoA <=> Succinyl-CoA (R00833, EC 5.4.99.2). Catalysed by methylmalonyl-CoA mutase: scpA (WFL_15485).
- Crotonoyl-CoA <=> (S)-3-Hydroxybutanoyl-CoA. (S)-3-Hydroxybutanoyl-CoA <=> Crotonoyl-CoA + H2O (R03026, EC 4.2.1.17). Catalysed by 3-hydroxyacyl-CoA dehydrogenase / enoyl-CoA hydratase / 3-hydroxybutyryl-CoA epimerase: fadJ; 3-hydroxyacyl-CoA dehydrogenase / enoyl-CoA hydratase / 3-hydroxybutyryl-CoA epimerase / enoyl-CoA isomerase: fadB.
- (S)-3-Hydroxybutanoyl-CoA <=> Acetoacetyl-CoA. (S)-3-Hydroxybutanoyl-CoA + NAD+ <=> Acetoacetyl-CoA + NADH + H+ (R01975, EC 1.1.1.35). Catalysed by 3-hydroxyacyl-CoA dehydrogenase / enoyl-CoA hydratase / 3-hydroxybutyryl-CoA epimerase: fadJ; 3-hydroxyacyl-CoA dehydrogenase / enoyl-CoA hydratase / 3-hydroxybutyryl-CoA epimerase / enoyl-CoA isomerase: fadB.
- Acetoacetyl-CoA <=> Acetyl-CoA. 2 Acetyl-CoA <=> CoA + Acetoacetyl-CoA (R00238, EC 2.3.1.9). Catalysed by acetyl-CoA C-acetyltransferase: yqeF (WFL_15075).
- Hydrogen peroxide => Oxygen. 2 Hydrogen peroxide <=> Oxygen + 2 H2O (R00009, EC 1.11.1.6). Catalysed by catalase: katE (WFL_09320).
- Glycine => L-Serine. 5,10-Methylenetetrahydrofolate + Glycine + H2O <=> Tetrahydrofolate + L-Serine (R00945, EC 2.1.2.1). Catalysed by glycine hydroxymethyltransferase: glyA (WFL_13600).
- (S)-Malate <=> Pyruvate. (S)-Malate + NAD+ <=> Pyruvate + CO2 + NADH + H+ (R00214, EC 1.1.1.38). Catalysed by malate dehydrogenase (oxaloacetate-decarboxylating): maeE (WFL_07865).
- Acetate => Acetyl-CoA. ATP + Acetate + CoA <=> AMP + Diphosphate + Acetyl-CoA (R00235, EC 6.2.1.1). Catalysed by acetyl-CoA synthetase: acs (WFL_21565).
- CO2 => Formate. CO2 + Hydrogen <=> Formate (R12754, EC 1.17.98.5). Catalysed by formate dehydrogenase (hydrogenase) / hydrogen-dependent carbon dioxide reductase: fdhF2 (WFL_21615), fdhF1 (WFL_21620).
- 10-Formyltetrahydrofolate => 5,10-Methenyltetrahydrofolate. 5,10-Methenyltetrahydrofolate + H2O <=> 10-Formyltetrahydrofolate + H+ (R01655, EC 3.5.4.9). Catalysed by methylenetetrahydrofolate dehydrogenase (NADP+) / methenyltetrahydrofolate cyclohydrolase: folD (WFL_02975).
- 5,10-Methenyltetrahydrofolate => 5,10-Methylenetetrahydrofolate. 5,10-Methylenetetrahydrofolate + NADP+ <=> 5,10-Methenyltetrahydrofolate + NADPH (R01220, EC 1.5.1.5). Catalysed by methylenetetrahydrofolate dehydrogenase (NADP+) / methenyltetrahydrofolate cyclohydrolase: folD.
- 5,10-Methylenetetrahydrofolate => 5-Methyltetrahydrofolate. 5-Methyltetrahydrofolate + NAD+ <=> 5,10-Methylenetetrahydrofolate + NADH + H+ (R07168, EC 1.5.1.54). Catalysed by methylenetetrahydrofolate reductase (NADH): metF (WFL_20965).
- 2-Dehydro-3-deoxy-D-gluconate => 2-Dehydro-3-deoxy-6-phospho-D-gluconate. ATP + 2-Dehydro-3-deoxy-D-gluconate <=> ADP + 2-Dehydro-3-deoxy-6-phospho-D-gluconate (R01541, EC 2.7.1.45). Catalysed by 2-dehydro-3-deoxygluconokinase: kdgK (WFL_18505).
- Oxaloacetate => Phosphoenolpyruvate. ATP + Oxaloacetate <=> ADP + Phosphoenolpyruvate + CO2 (R00341, EC 4.1.1.49). Catalysed by phosphoenolpyruvate carboxykinase (ATP): pck (WFL_17870).
- (S)-Malate <=> Pyruvate + CO2. (S)-Malate + NADP+ <=> Pyruvate + CO2 + NADPH + H+ (R00216, EC 1.1.1.40). Catalysed by malate dehydrogenase (oxaloacetate-decarboxylating)(NADP+): maeB (WFL_13135).
- D-Ribose 5-phosphate <=> 5-Phospho-alpha-D-ribose 1-diphosphate. ATP + D-Ribose 5-phosphate <=> AMP + 5-Phospho-alpha-D-ribose 1-diphosphate (R01049, EC 2.7.6.1). Catalysed by ribose-phosphate pyrophosphokinase: prs (WFL_06335).
- Succinate semialdehyde <=> 4-Hydroxybutanoic acid. 4-Hydroxybutanoic acid + NAD+ <=> Succinate semialdehyde + NADH + H+ (R01644, EC 1.1.1.61). Catalysed by 4-hydroxybutyrate dehydrogenase / sulfolactaldehyde 3-reductase: yihU (WFL_20395).
- (S)-3-Hydroxybutanoyl-CoA <=> Acetoacetyl-CoA. (S)-3-Hydroxybutanoyl-CoA + NADP+ <=> Acetoacetyl-CoA + NADPH + H+ (R01976, EC 1.1.1.157). Catalysed by 3-hydroxybutyryl-CoA dehydrogenase: paaH (WFL_07470).
- 2-Oxoglutarate => Succinyl-CoA. 2-Oxoglutarate + CoA + NAD+ <=> Succinyl-CoA + CO2 + NADH + H+ (R08549, EC 1.2.1.105). Catalysed by 2-oxoglutarate dehydrogenase E1 component: sucA; dihydrolipoyl dehydrogenase: lpd; 2-oxoglutarate dehydrogenase E2 component (dihydrolipoamide succinyltransferase): sucB.
- alpha-D-Glucose 6-phosphate <=> beta-D-Fructose 6-phosphate (R02740, EC 5.3.1.9). Catalysed by glucose-6-phosphate isomerase: pgi.
- L-Serine => Ammonia + Pyruvate. L-Serine <=> Pyruvate + Ammonia (R00220, EC 4.3.1.17, 4.3.1.19). Catalysed by L-serine dehydratase: sdaA (WFL_09745), sdaB (WFL_14690), tdcG (WFL_16525); threonine dehydratase: tdcB (WFL_16550), ilvA (WFL_19870).
- Ammonia => Carbamoyl phosphate. ATP + Ammonia + HCO3- <=> ADP + Carbamoyl phosphate + H2O (R00150, EC 2.7.2.2). Catalysed by carbamate kinase: yahI (WFL_01950), ybcF (WFL_02935), yqeA (WFL_15270).
- Formate => CO2. Formate + NAD+ <=> H+ + CO2 + NADH (R00519, EC 1.17.1.9). Catalysed by formate dehydrogenase major subunit: fdoG (WFL_20475), WFL_20480; formate dehydrogenase iron-sulfur subunit: fdoH (WFL_20470); formate dehydrogenase subunit gamma: fdoI (WFL_20465).
- D-Gluconic acid => 6-Phospho-D-gluconate. ATP + D-Gluconic acid <=> ADP + 6-Phospho-D-gluconate (R01737, EC 2.7.1.12). Catalysed by gluconokinase: gntK (WFL_18060), idnK (WFL_22540).
- Formaldehyde => Formate. S-Formylglutathione + H2O <=> Formate + Glutathione (R00527, EC 3.1.2.12). Catalysed by S-formylglutathione hydrolase: frmB (WFL_02130), yeiG (WFL_11520).
- Formaldehyde => Formate. S-(Hydroxymethyl)glutathione + NAD+ <=> S-Formylglutathione + NADH + H+ (R06983, EC 1.1.1.284). Catalysed by S-(hydroxymethyl)glutathione dehydrogenase / alcohol dehydrogenase: frmA (WFL_02135).

The pathway described above: Carbon metabolism - Escherichia coli W
KEGG pathway ell01200
Class: Pathway map

Modules complete in this genome
- Serine biosynthesis, glycerate-3P => serine (M00020)
- Cysteine biosynthesis, serine => cysteine (M00021)
- Citrate cycle, first carbon oxidation, oxaloacetate => 2-oxoglutarate (M00010)
- Citrate cycle, second carbon oxidation, 2-oxoglutarate => oxaloacetate (M00011)
- Glyoxylate cycle (M00012)
- Glycolysis, core module involving three-carbon compounds (M00002)
- Pentose phosphate pathway (Pentose phosphate cycle) (M00004)
- PRPP biosynthesis, ribose-5P => PRPP (M00005)
- Pentose phosphate pathway, oxidative phase, glucose-6P => ribulose-5P (M00006)
- Glycolysis (Embden-Meyerhof pathway), glucose => pyruvate (M00001)
- Pentose phosphate pathway, non-oxidative phase, fructose-6P => ribose-5P (M00007)
- Entner-Doudoroff pathway, glucose-6P => glyceraldehyde-3P + pyruvate (M00008)
- Citrate cycle (TCA cycle, Krebs cycle) (M00009)
- Glycine cleavage system (M00621)
- Phosphate acetyltransferase-acetate kinase pathway, acetyl-CoA => acetate (M00579)
- CAM (Crassulacean acid metabolism), dark (M00168)
- Pyruvate oxidation, pyruvate => acetyl-CoA (M00307)
- Methylcitrate cycle (M00982)
